SRR22360819_bin.4 (ParkinsonLab/Chicken_microbiome): NAD de novo biosynthesis III
Organism: an organism or community that the file does not name
3 reactions and 2 genes.

reaction | equation | compartment | EC | gene rule | PMID
rxn00138_c0: deamido-NAD+:ammonia ligase (AMP-forming) | ATP + NH3 + Deamido-NAD => 2 H+ + NAD + AMP + PPi | cytosol | 6.3.5.1 | k141_22405_19116_17197 | -
rxn00190_c0: Deamido-NAD+:L-glutamine amido-ligase (AMP-forming) | H2O + ATP + Deamido-NAD + L-Glutamine => 2 H+ + NAD + AMP + PPi + L-Glutamate | cytosol | 6.3.5.1 | k141_22405_19116_17197 | -
rxn02988_c0: glycerone phosphate:iminosuccinate alkyltransferase (cyclizing) | Iminoaspartate + Glycerone-phosphate => 2 H2O + Phosphate + Quinolinate | cytosol | 2.5.1.72 | k141_5312_22170_23051 | -